Pathway: Sulfur relay system - Burkholderia pseudomallei 668
KEGG pathway bpd04122
Organism: Burkholderia pseudomallei 668 (Prokaryotes > Bacteria > Betaproteobacteria > Burkholderia)
Genes are placed on KEGG's reference pathway by orthology. The organism may not use every step.
Class: Genetic Information Processing > Folding, sorting and degradation

Interactions and regulation (reference wiring, genes placed by orthology)
  iscS_1 activates BURPS668_A2539 [TST].
  iscS_1 activates BURPS668_1662 [tusA].
  moaD binds BURPS668_0476 [moeB].
  moaD activates moaE.
  iscS_1 activates BURPS668_0476 [moeB].

Genes
  iscS_1 (BURPS668_2599): cysteine desulfurase IscS [K04487; EC 2.8.1.7]
  BURPS668_A2539: 3-mercaptopyruvate sulfurtransferase [K01011; EC 2.8.1.1, 2.8.1.2]
  BURPS668_1662: conserved hypothetical protein [K04085; EC 2.8.1.-]
  trmU (BURPS668_3354): tRNA (5-methylaminomethyl-2-thiouridylate)-methyltransferase [K00566; EC 2.8.1.13]
  moaE (BURPS668_2227): molybdopterin converting factor, subunit 2 [K03635; EC 2.8.1.12]
  moaA (BURPS668_2803): molybdenum cofactor biosynthesis protein A [K03639; EC 4.1.99.22]
  BURPS668_2500: molybdenum cofactor biosynthesis protein A [K03639; EC 4.1.99.22]
  moaD (BURPS668_2228): molybdopterin converting factor, subunit 1 [K03636]
  BURPS668_0476: HesA/MoeB/ThiF family protein [K21029; EC 2.7.7.80]
  moaC (BURPS668_0822): molybdenum cofactor biosynthesis protein C [K03637; EC 4.6.1.17]
  BURPS668_2847: molybdenum cofactor synthesis protein [K03831; EC 2.7.7.75]
  thiS (BURPS668_3680): thiamine biosynthesis protein ThiS [K03154]
